Lactobacillus delbrueckii subsp. bulgaricus ATCC 11842 = JCM 1002 (Tjmoutinho/Lactobacillus): Tyrosine metabolism
Organism: Lactobacillus delbrueckii subsp. bulgaricus ATCC 11842 = JCM 1002
4 reactions and 10 genes.
The model file names no subsystems; reactions are grouped by the subsystem or pathway that their identifiers have in BiGG, VMH, KEGG or MetaCyc, so a group may be only a fragment of its pathway.

- H+ + L-Tyrosine => CO2 + Tyramine in the cytosol. L-tyrosine carboxy-lyase (tyramine-forming) (EC 4.1.1.25, 4.1.1.28), encoded by 390333_._12_._peg_._232.
- H+ + L-Dopa <=> CO2 + Dopamine in the cytosol. 3,4-Dihydroxy-L-phenylalanine carboxy-lyase (EC 4.1.1.25, 4.1.1.28), encoded by 390333_._12_._peg_._232.
- O2 + 2 p-hydroxyphenylpyruvate <=> 2 CO2 + 2 4-Hydroxyphenylacetate in the cytosol. 4-Hydroxyphenylpyruvate:oxygen oxidoreductase (decarboxylating) (EC 1.2.3.13), encoded by 390333_._12_._peg_._1479 or 390333_._12_._peg_._1752 or 390333_._12_._peg_._2552 or 390333_._12_._peg_._2667 or 390333_._12_._peg_._2756.
- NAD + 3,4-Dihydroxyphenylethyleneglycol <=> NADH + H+ + 3,4-Dihydroxymandelaldehyde in the cytosol. 3,4-Dihydroxyphenylethyleneglycol:NAD+ oxidoreductase (EC 1.1.1.1), encoded by 390333_._12_._peg_._1145 or 390333_._12_._peg_._2725 or 390333_._12_._peg_._2726 or 390333_._12_._peg_._2727.